model_Saccha_Acetone_iML1515 (anicetdji/metabolic-modelling): Murein Biosynthesis
Organism: Escherichia coli str. K-12 substr. MG1655
15 reactions and 19 genes.
The model file names no subsystems; reactions are grouped by the subsystem or pathway that their identifiers have in BiGG, VMH, KEGG or MetaCyc, so a group may be only a fragment of its pathway.

- 2 Undecaprenyl-diphospho-N-acetylmuramoyl-(N-acetylglucosamine)-L-ala-D-glu-meso-2,6-diaminopimeloyl-D-ala-D-ala [cytosol] -> 2 H+ [cytosol] + Two linked disacharide pentapeptide murein units (uncrosslinked, middle of chain) [periplasm] + 2 Undecaprenyl diphosphate [cytosol]. Murein polymerizing transglycosylase, encoded by (murJ and ftsW and mtgA) or (mrcA and murJ and ftsW) or (pbpC and murJ and ftsW) or (mrcB and murJ and ftsW).
- Two linked disacharide pentapeptide murein units (uncrosslinked, middle of chain) -> D-Alanine + Two disacharide linked murein units, pentapeptide crosslinked tetrapeptide (A2pm->D-ala) (middle of chain) in the periplasm. Murein crosslinking transpeptidase 1A:(A2pm->D-ala) (periplasm), encoded by (mrdA and ftsI and mrcA) or (mrdA and ftsI and mrcB).
- H2O + Two disacharide linked murein units, pentapeptide crosslinked tetrapeptide (A2pm->D-ala) (middle of chain) -> D-Alanine + Two disacharide linked murein units, tetrapeptide corsslinked tetrapeptide (A2pm->D-ala) (middle of chain) in the periplasm. Murein D,D-carboxypeptidase (murein5px4p) (periplasm) (EC 3.4.16.4), encoded by dacA or dacB or dacC or dacD or ampH or yfeW.
- H2O + Two disacharide linked murein units, pentapeptide crosslinked tetrapeptide (A2pm->D-ala) (middle of chain) -> D-Alanyl-D-alanine + Two disacharide linked murein units, tripeptide crosslinked tetrapeptide (A2pm->D-ala) (middle of chain) in the periplasm. Murein L,D-carboxypeptidase (murein5px4p) (periplasm) (EC 3.4.17.13), encoded by ldtD or ldtA or ldtC or ldtE or ldtB.
- Two linked disacharide pentapeptide murein units (uncrosslinked, middle of chain) -> D-Alanyl-D-alanine + Two disacharide linked murein units, pentapeptide corsslinked tripeptide (A2pm->A2pm) (middle of chain) in the periplasm. Murein crosslinking transpeptidase 1B:(A2pm->A2pm) (periplasm), encoded by ldtE or ldtD.
- H2O + Two disacharide linked murein units, pentapeptide corsslinked tripeptide (A2pm->A2pm) (middle of chain) -> D-Alanyl-D-alanine + Two disacharide linked murein units, tripeptide crosslinked tripeptide (A2pm->A2pm) (middle of chain) in the periplasm. Murein L,D-carboxypeptidase (murein5px3p) (periplasm) (EC 3.4.17.13), encoded by ldtD or ldtA or ldtC or ldtE or ldtB.
- H2O + Two linked disacharide pentapeptide murein units (uncrosslinked, middle of chain) -> D-Alanine + Two linked disacharide pentapeptide and tetrapeptide murein units (uncrosslinked, middle of chain) in the periplasm. Murein D,D-carboxypeptidase (murein5p5p) (periplasm) (EC 3.4.16.4), encoded by dacA or dacB or dacC or dacD or yfeW or ampH.
- H2O + Two linked disacharide pentapeptide and tetrapeptide murein units (uncrosslinked, middle of chain) -> D-Alanine + Two linked disacharide tetrapeptide murein units (uncrosslinked, middle of chain) in the periplasm. Murein D,D-carboxypeptidase (murein5p4p) (periplasm) (EC 3.4.16.4), encoded by dacA or dacB or dacC or dacD or yfeW or ampH.
- H2O + Two linked disacharide tetrapeptide murein units (uncrosslinked, middle of chain) -> D-Alanine + Two linked disacharide tetrapeptide and tripeptide murein units (uncrosslinked, middle of chain) in the periplasm. Murein L,D-carboxypeptidase (murein4p4p) (periplasm) (EC 3.4.17.13), encoded by ldtD or ldtA or ldtC or ldtE or ldtB.
- H2O + Two linked disacharide tetrapeptide and tripeptide murein units (uncrosslinked, middle of chain) -> D-Alanine + Two linked disacharide tripeptide murein units (uncrosslinked, middle of chain) in the periplasm. Murein L,D-carboxypeptidase (murein4p3p) (periplasm) (EC 3.4.17.13), encoded by ldtC or ldtB or ldtA or ldtE or ldtD.
- H2O + Two linked disacharide pentapeptide murein units (uncrosslinked, middle of chain) -> D-Alanyl-D-alanine + Two linked disacharide pentapeptide and tripeptide murein units (uncrosslinked, middle of chain) in the periplasm. Murein L,D-carboxypeptidase (murein5p5p) (periplasm) (EC 3.4.17.13), encoded by ldtC or ldtE or ldtB or ldtD or ldtA.
- H2O + Two linked disacharide pentapeptide and tripeptide murein units (uncrosslinked, middle of chain) -> D-Alanine + Two linked disacharide tetrapeptide and tripeptide murein units (uncrosslinked, middle of chain) in the periplasm. Murein D,D-carboxypeptidase (murein5p3p) (periplasm) (EC 3.4.16.4), encoded by dacA or dacB or dacC or dacD or yfeW or ampH.
- Two linked disacharide pentapeptide murein units (uncrosslinked, middle of chain) [periplasm] + Undecaprenyl-diphospho-N-acetylmuramoyl-(N-acetylglucosamine)-L-ala-D-glu-meso-2,6-diaminopimeloyl-D-ala-D-ala [cytosol] -> H+ [cytosol] + Three linked disacharide pentapeptide murein units (uncrosslinked, middle of chain) [periplasm] + Undecaprenyl diphosphate [cytosol]. Murein polymerizing transglycosylase 2 (three linked units), encoded by (mrcB and murJ and ftsW) or (murJ and ftsW and mtgA) or (mrcA and murJ and ftsW) or (pbpC and murJ and ftsW).
- Three linked disacharide pentapeptide murein units (uncrosslinked, middle of chain) -> 2 D-Alanine + Three disacharide linked murein units (pentapeptide crosslinked tetrapeptide (A2pm->D-ala) tetrapeptide corsslinked tetrapeptide (A2pm->D-ala)) (middle of chain) in the periplasm. Murein crosslinking transpeptidase 1A:(A2pm->D-ala) (periplasm), encoded by (mrdA and ftsI and mrcA) or (mrdA and ftsI and mrcB).
- H2O + Three disacharide linked murein units (pentapeptide crosslinked tetrapeptide (A2pm->D-ala) tetrapeptide corsslinked tetrapeptide (A2pm->D-ala)) (middle of chain) -> D-Alanine + Three disacharide linked murein units (tetrapeptide crosslinked tetrapeptide (A2pm->D-ala) & tetrapeptide corsslinked tetrapeptide (A2pm->D-ala)) (middle of chain) in the periplasm. Murein D,D-carboxypeptidase (murein5px4px4p) (periplasm) (EC 3.4.16.4), encoded by dacA or dacB or dacC or dacD or yfeW or ampH.

Genes: mrdA, ftsI, mrcA, mrcB, ldtE, ldtD, dacA, dacB, dacC, dacD, ampH, yfeW, ldtA, ldtC, ldtB, murJ, ftsW, mtgA, pbpC